Steroid biosynthesis in Segniliparus rotundus DSM 44985
Subsystem of 640132.3 (emmamglass/ProbioticsAndWomensHealth), a genome-scale metabolic model of Segniliparus rotundus DSM 44985. It holds 11 reactions and 2 genes.
The model file names no subsystems; reactions are grouped by the subsystem or pathway that their identifiers have in BiGG, VMH, KEGG or MetaCyc, so a group may be only a fragment of its pathway.
Gene identifiers with a prefix, such as blag:BLTE_05860, appear to be sequence matches in KEGG and can belong to other species.

1. rxn07319, EC 1.3.1.72
   Isofucosterol + NADPH + H+ ⇌ Sitosterol + NADP  (cytosol)
   Genes: blag:BLTE_05860

2. rxn11682, EC 1.3.1.72
   7-Dehydrodesmosterol + NADPH + H+ ⇌ Provitamin D3 + NADP  (cytosol)
   Genes: blag:BLTE_05860

3. lanosterol delta24-reductase, EC 1.3.1.72
   NADPH + H+ + Lanosterol ⇌ 24,25-Dihydrolanosterol + NADP  (cytosol)
   Genes: blag:BLTE_05860

4. RXN66-28, EC 1.3.1.72
   Desmosterol + NADPH + H+ ⇌ Cholesterol + NADP  (cytosol)
   Genes: blag:BLTE_05860

5. R07493, EC 1.3.1.72
   24-Methylenecholesterol + NADPH + H+ ⇌ Campesterol + NADP  (cytosol)
   Genes: blag:BLTE_05860

6. rxn03007, EC 1.3.1.72
   Zymostenol + NADP ⇌ Zymosterol + NADPH + H+  (cytosol)
   Genes: blag:BLTE_05860

7. rxn11681, EC 1.3.1.72
   14-Demethyllanosterol + NADPH + H+ ⇌ 4,4-Dimethyl-5alpha-cholesta-8-en-3beta-ol + NADP  (cytosol)
   Genes: blag:BLTE_05860

8. 5alpha-cholest-7-en-3beta-ol, NAD(P)H:oxygen 5-oxidoreductase, EC 1.14.21.6
   Episterol + NADP ⇌ 5-Dehydroepisterol + NADPH + H+  (cytosol)
   Genes: hch:HCH_01597

9. R07491, EC 1.14.21.6, 1.3.3.-
   Episterol ⇌ 2 H+ + 5-Dehydroepisterol  (cytosol)
   Genes: hch:HCH_01597

10. rxn07317, EC 1.14.21.6
   delta7-Avenasterol ⇌ 5-Dehydroavenasterol + 2 H+  (cytosol)
   Genes: hch:HCH_01597

11. Delta7-Sterol-C5(6)-Desaturase, EC 1.14.21.6
   Lathosterol + NADPH + O2 + H+ → 2 H2O + NADP + Provitamin D3  (cytosol)
   Genes: hch:HCH_01597

Genes: blag:BLTE_05860, hch:HCH_01597